Oribacterium_2 (cgj-tang/MAMBO_MCMC_run): Galactose metabolism
Organism: an organism or community that the file does not name
9 reactions and 9 genes.
The model file names no subsystems; reactions are grouped by the subsystem or pathway that their identifiers have in BiGG, VMH, KEGG or MetaCyc, so a group may be only a fragment of its pathway.

reaction | equation | compartment | EC | gene rule | PMID
rxn02314_c0: ATP:D-tagatose-6-phosphate 1-phosphotransferase | ATP + D-Tagatose 6-phosphate <=> ADP + D-Tagatose 1,6-biphosphate | cytosol_0 | 2.7.1.11, 2.7.1.144, 2.7.1.56 | (kb|g.2629.peg.2032) or (kb|g.2629.peg.1937) or (kb|g.2629.peg.1389) | -
rxn00214_c0: UDPglucose 4-epimerase | UDP-glucose <=> UDP-galactose | cytosol_0 | 5.1.3.2 | (kb|g.2629.peg.1200) or (kb|g.2629.peg.111) | -
rxn00358_c0: UDP-D-galactopyranose furanomutase | UDP-galactose <=> UDP-D-galacto-1,4-furanose | cytosol_0 | 5.4.99.9 | kb|g.2629.peg.2192 | -
rxn03838_c0: rxn03838 | H2O + Manninotriose => Galactose + Melibiose | cytosol_0 | 3.2.1.22 | kb|g.2629.peg.1456 | -
rxn00808_c0: ATP:D-galactose 1-phosphotransferase | ATP + Galactose <=> ADP + D-Galactose 1-phosphate | cytosol_0 | 2.7.1.6 | kb|g.2629.peg.636 | -
rxn00817_c0: alpha-D-Glucoside glucohydrolase | H2O + Melibiose <=> D-Glucose + Galactose | cytosol_0 | 3.2.1.22 | kb|g.2629.peg.1456 | -
rxn02596_c0: a-galactosidase (stachyose) | H2O + Stachyose => Galactose + Melitose | cytosol_0 | 3.2.1.22 | kb|g.2629.peg.1456 | -
rxn00818_c0: Raffinose galactohydrolase | H2O + Melitose => Sucrose + Galactose | cytosol_0 | 3.2.1.22 | kb|g.2629.peg.1456 | -
rxn00575_c0: alpha-D-Glucoside glucohydrolase | H2O + Sucrose => D-Glucose + D-Fructose | cytosol_0 | 3.2.1.10, 3.2.1.20, 3.2.1.48 | kb|g.2629.peg.364 | -

Genes: kb|g.2629.peg.2192, kb|g.2629.peg.636, kb|g.2629.peg.2032, kb|g.2629.peg.1937, kb|g.2629.peg.1389, kb|g.2629.peg.1456, kb|g.2629.peg.364, kb|g.2629.peg.1200, kb|g.2629.peg.111